One subsystem of Brevundimonas-naejangsanensis (paromita98/RECONSTRUCTION-OF-GENOME-SCALE-METABOLIC-MODEL), a genome-scale metabolic model of Brevundimonas naejangsanensis: 4 reactions.

1. rxn04646, EC 1.14.12.26
   H+ + O2 + NADH + Trichlorobenzene A -> NAD + 3,4,6-Trichloro-cis-1,2-dihydroxycyclohexa-3,5-diene  (cytosol)

2. rxn04671, EC 1.14.12.26
   H+ + O2 + NADH + Chlorobenzene -> NAD + 3-Chloro-cis-1,2-dihydroxycyclohexa-3,5-diene  (cytosol)

3. RXN-9853, EC 1.14.12.26
   H+ + O2 + NADH + 1,3-Dichlorobenzene -> NAD + (1R,2S)-3,5-dichlorocyclohexa-3,5-diene-1,2-diol  (cytosol)

4. RXN-9878, EC 1.14.12.26
   H+ + O2 + NADH + o-Dichlorobenzene -> NAD + (1R,2S)-3,4-dichlorocyclohexa-3,5-diene-1,2-diol  (cytosol)

Subsystem: 1,2,4,5-tetrachlorobenzene degradation